Cardiolipin Biosynthesis CL(18:2(9Z,12Z)/18:1(9Z)/20:2(11Z,14Z)/20:4(5Z,8Z,11Z,14Z)) (PW300898)

Organism: Mus musculus
Category: Metabolic
Propagated by homology from PW219185

Reactions among these elements:
1. Dihydroxyacetone phosphate + NADH => Glycerol 3-phosphate + NAD; catalyst: Glycerol-3-phosphate dehydrogenase [NAD(+)], cytoplasmic (Gpd1)
2. Linoleoyl-CoA + Glycerol 3-phosphate => Coenzyme A + LysoPA(18:2(9Z,12Z)/0:0); catalyst: Glycerol-3-phosphate acyltransferase (Gpam), glycerol-3-phosphate acyltransferase
3. LysoPA(18:2(9Z,12Z)/0:0) + Oleoyl-CoA => PA(18:2(9Z,12Z)/18:1(9Z)) + Coenzyme A; catalyst: 1-Acyl-sn-glycerol-3-phosphate acyltransferase epsilon (Agpat5)
4. Cytidine triphosphate + PA(18:2(9Z,12Z)/18:1(9Z)) => Pyrophosphate + CDP-DG(18:2(9Z,12Z)/18:1(9Z)); catalyst: Phosphatidate cytidylyltransferase 2 (Cds2)
5. CDP-DG(18:2(9Z,12Z)/18:1(9Z)) + Glycerol 3-phosphate => PGP(18:2(9Z,12Z)/18:1(9Z)) + Cytidine monophosphate; catalyst: CDP-diacylglycerol--glycerol-3-phosphate 3-phosphatidyltransferase, mitochondrial (Pgs1)

Proteins:
Glycerol-3-phosphate dehydrogenase [NAD(+)], cytoplasmic (Gpd1, P13707); Glycerol-3-phosphate dehydrogenase [NAD(+)], cytoplasmic (Gpd1, Q5DTS5); 1-Acyl-sn-glycerol-3-phosphate acyltransferase epsilon (Agpat5, Q9D1E8); 1-acyl-sn-glycerol-3-phosphate acyltransferase epsilon (Agpat5, Q8CGN6); Phosphatidate cytidylyltransferase 2 (Cds2, Q99L43); Phosphatidate cytidylyltransferase 2 (Cds2, Q6NSU1); CDP-diacylglycerol--glycerol-3-phosphate 3-phosphatidyltransferase, mitochondrial (Pgs1, Q8BHF7); CDP-diacylglycerol--glycerol-3-phosphate 3-phosphatidyltransferase, mitochondrial (Pgs1, Q8R4R7); Phosphatidylglycerophosphatase and protein-tyrosine phosphatase 1 (Ptpmt1, Q66GT5); Phosphatidylglycerophosphatase and protein-tyrosine phosphatase 1 (Ptpmt1, Q9D622); Glycerol-3-phosphate acyltransferase; Cardiolipin synthase

Genes in the diagram:
Gpam, Crls1

Metabolites:
CDP-DG(18:2(9Z,12Z)/18:1(9Z)); Coenzyme A; Cytidine monophosphate; Cytidine triphosphate; Dihydroxyacetone phosphate; Glycerol 3-phosphate; Hydrogen Ion; Linoleoyl-CoA; LysoPA(18:2(9Z,12Z)/0:0); NAD; NADH; Oleoyl-CoA; PA(18:2(9Z,12Z)/18:1(9Z)); PG(16:0/16:0); PGP(18:2(9Z,12Z)/18:1(9Z)); Phosphate; Pyrophosphate; Water

Summary:
Cardiolipin (CL) is an important component of the inner mitochondrial membrane where it constitutes about 20% of the total lipid composition. It is essential for the optimal function of numerous enzymes that are involved in mitochondrial energy metabolism (Wikipedia). Cardiolipin biosynthesis occurs mainly in the mitochondria, but there also exists an alternative synthesis route for CDP-diacylglycerol that takes place in the endoplasmic reticulum. This second route may supplement this pathway. All membrane-localized enzymes are coloured dark green in the image. First, dihydroxyacetone phosphate (or glycerone phosphate) from glycolysis is used by the cytosolic enzyme glycerol-3-phosphate dehydrogenase [NAD(+)] to synthesize sn-glycerol 3-phosphate. Second, the mitochondrial outer membrane enzyme glycerol-3-phosphate acyltransferase esterifies an acyl-group to the sn-1 position of sn-glycerol 3-phosphate to form 1-acyl-sn-glycerol 3-phosphate (lysophosphatidic acid or LPA). Third, the enzyme 1-acyl-sn-glycerol-3-phosphate acyltransferase converts LPA into phosphatidic acid (PA or 1,2-diacyl-sn-glycerol 3-phosphate) by esterifying an acyl-group to the sn-2 position of the glycerol backbone. PA is then transferred to the inner mitochondrial membrane to continue cardiolipin synthesis. Fourth, magnesium-dependent phosphatidate cytidylyltransferase catalyzes the conversion of PA into CDP-diacylglycerol. Fifth, CDP-diacylglycerol--glycerol-3-phosphate 3-phosphatidyltransferase synthesizes phosphatidylglycerophosphate (PGP). Sixth, phosphatidylglycerophosphatase and protein-tyrosine phosphatase dephosphorylates PGP to form phosphatidylglycerol (PG). Last, cardiolipin synthase catalyzes the synthesis of cardiolipin by transferring a phosphatidyl group from a second CDP-diacylglycerol to PG. It requires a divalent metal cation cofactor.